EMBL GEMs Beduini massiliensis GM1, a genome-scale metabolic model of Beduini massiliensis GM1: subsystems with one or two reactions
The model file names no subsystems; reactions are grouped by the subsystem or pathway that their identifiers have in BiGG, VMH, KEGG or MetaCyc, so a group may be only a fragment of its pathway.

- N-Acetyl-D-glucosamine 6-phosphate ⇌ N-Acetyl-D-glucosamine 1-phosphate in the cytosol. Phosphoacetylglucosamine mutase (EC 5.4.2.3), no gene assigned.
Subsystem: Aminosugars metabolism

- DAMP + DATP ⇌ 2 DADP in the cytosol. Adenylate kinase (d form), encoded by WP_041139857.1.
Subsystem: Nucleotides

- 5-amino-1-(5-phospho-D-ribosyl)imidazole + CO2 ⇌ 5-amino-1-(5-phospho-D-ribosyl)imidazole-4-carboxylate + H+ in the cytosol. Phosphoribosylaminoimidazole carboxylase (EC 4.1.1.21), encoded by WP_041139537.1.
Subsystem: IMP Biosynthesis

- NAD+ + Dihydrolipoamide → H+ + NADH + Lipoamide in the cytosol. Pyruvate dehydrogenase (dihydrolipoamide dehydrogenase) reversible (EC 1.8.1.4), encoded by WP_041139799.1.
- 2-Oxoglutarate + H+ + Lipoamide ⇌ CO2 + S Succinyldihydrolipoamide in the cytosol. Oxoglutarate dehydrogenase (lipoamide) (EC 1.2.4.2), no gene assigned.
Subsystem: TCA cycle

- D-Alanyl-D-alanine + H2O → 2 D-Alanine in the cytosol. D-alanine-D-alanine dipeptidase (EC 3.4.13.22), encoded by WP_041139479.1 or WP_052466322.1.
- L-alanine-L-glutamate + H2O → L-Alanine + L-Glutamate in the cytosol. L-alanyl-gamma-L-glutamate peptidase (EC 3.4.13.18), encoded by WP_041139313.1.
Subsystem: Murein Recycling

- D-Glyceraldehyde + H+ + NADPH → Glycerol + NADP+ in the cytosol. Alcohol dehydrogenase  glycerol  NADP (EC 1.1.1.72), encoded by WP_041139808.1 or WP_041139829.1 or WP_041139966.1.
Subsystem: Glycerolipid metabolism

- Adenosine 5'-phosphosulfate + Reduced thioredoxin → AMP + 2 H+ + Sulfite + Oxidized thioredoxin in the cytosol. Adenosine 5'-phosphosulfate reductase; (EC 1.8.4.10), no gene assigned.
Subsystem: Sulfur metabolism

- ATP [cytosol] + H2O [cytosol] + L-Arginine [extracellular space] → ADP [cytosol] + L-Arginine [cytosol] + H+ [cytosol] + Phosphate [cytosol]. L-arginine transport via ABC system (EC 3.6.3.21), no gene assigned.
- ATP [cytosol] + H2O [cytosol] + Raffinose [extracellular space] → ADP [cytosol] + H+ [cytosol] + Phosphate [cytosol] + Raffinose [cytosol]. Raffinose transport via ABC system (import), no gene assigned.
Subsystem: ATP-driven transport

- ATP + CoA + 4 H+ + Benzoate → AMP + Diphosphate + Benzoyl-CoA in the cytosol. Benzoate CoA ligase (EC 6.2.1.25), no gene assigned.
- CoA + 4 H+ + O-Succinylbenzoyl-CoA ⇌ Succinyl-CoA + Benzoyl-CoA in the cytosol. Benzoylsuccinyl-CoA thiolase, no gene assigned.
Subsystem: Aromatic Compound degradation

- H2O + Choline sulfate → Choline + H+ + Sulfate in the cytosol. CHOLINE-SULFATASE-RXN (EC 3.1.6.6), encoded by WP_041139979.1.
Subsystem: Alternate Carbon and Nitrogen source, Amines and Polyamines Metabolism

- 2-Dehydro-3-deoxy-D-gluconate [extracellular space] + H+ [extracellular space] ⇌ 2-Dehydro-3-deoxy-D-gluconate [cytosol] + H+ [cytosol]. 2-dehydro-3-deoxy-D-gluconate transport via proton symport, reversible, no gene assigned.
Subsystem: Secondary transporters

- Farnesyl diphosphate + 7 Isopentenyl diphosphate → 7 Diphosphate + All trans Decaprenyl diphosphate in the cytosol. Decaprenyl synthase (EC 2.5.1.91), no gene assigned.
- Isopentenyl diphosphate + All trans Decaprenyl diphosphate → Diphosphate + Undecaprenyl diphosphate in the cytosol. Undecaprenyl-diphosphate synthase, encoded by WP_041139090.1.
Subsystem: Polyprenyl Metabolism

- ATP + 9 CoA + 7 FAD + 8 H2O + 8 NAD+ + Octadecenoate (n-C18:1) → 9 Acetyl-CoA + AMP + 7 FADH2 + 8 H+ + 8 NADH + Diphosphate in the cytosol. FAO10, no gene assigned.
- 3 H+ + Malonyl-CoA + 2 NADPH + Octadecanoate (n-C18:0) → CO2 + CoA + H2O + 2 NADP+ + Arachidic acid in the cytosol. FAS200, no gene assigned.
Subsystem: Fatty Acid Metabolism

- 3 H+ + Malonyl-[acyl-carrier protein] + 2 NADPH + Octadecanoyl-ACP (n-C18:0ACP) → Acyl carrier protein + CO2 + H2O + 2 NADP+ + Eicosanoyl-ACP (n-C20:0) in the cytosol. Fatty acid biosynthesis (n-C20:0), no gene assigned.
Subsystem: Fatty acid synthesis

- D-Fructose 1-phosphate ⇌ Dihydroxyacetone phosphate + D-Glyceraldehyde in the cytosol. D Fructose 1 phosphate D glyceraldehyde 3 phosphate lyase (EC 4.1.2.13), encoded by WP_041140235.1.
- GTP + H+ + D-Mannose 1-phosphate → GDP-D-mannose + Diphosphate in the cytosol. Mannose 1 phosphate guanylyltransferase (EC 2.7.7.13), encoded by WP_041138957.1.
Subsystem: Fructose and mannose metabolism

- O2 + Flavin mononucleotide reduced + Sulfoacetate → FMN + Glyoxylate + H+ + H2O + Sulfite in the cytosol. FMN dependent monooxygenase  sulfoacetate, no gene assigned.
Subsystem: Phosphate and sulfur

- FMN + H+ + NADPH → NADP+ + Flavin mononucleotide reduced in the cytosol. FMN reductase  NADPH dependent, encoded by WP_041138060.1.
Subsystem: Membrane bioenergetics

- ATP + (R)-Glycerate → 3-Phospho-D-glycerate + ADP + H+ in the cytosol. Glycerate kinase (EC 2.7.1.31), encoded by WP_041139410.1.
Subsystem: Glyoxylate Metabolism

- Glycolate + O2 → Glyoxylate + Hydrogen peroxide in the cytosol. Glycolate oxidase (EC 1.1.3.15), no gene assigned.
Subsystem: Glyoxylate and dicarboxylate metabolism

- CO2 + H2O ⇌ H+ + Bicarbonate in the cytosol. HCO3 equilibration reaction (EC 4.2.1.1), encoded by WP_041138669.1 (can also be spontaneous).
Subsystem: Butanoate metabolism

- L-Homoserine + NAD+ ⇌ L-Aspartate 4-semialdehyde + H+ + NADH in the cytosol. HSDx (EC 1.1.1.3), encoded by WP_041139382.1.
- L-Threonine → Acetaldehyde + Glycine in the cytosol. Threonine aldolase (EC 4.1.2.5), encoded by WP_041137892.1.
Subsystem: Glycine, serine, alanine, and threonine metabolism

- Isocitrate + NAD+ ⇌ 2-Oxoglutarate + CO2 + NADH in the cytosol. Isocitrate dehydrogenase (NAD) (EC 1.1.1.41), encoded by WP_041137905.1.
Subsystem: Citrate cycle (TCA cycle)

- Myo-Inositol + NAD+ → H+ + NADH + 2-Inosose in the cytosol. Inositol 2-dehydrogenase (EC 1.1.1.18), encoded by WP_041138802.1.
Subsystem: Central Metabolism

- H+ + NADPH + 0.5 O2 → H2O + NADP+ in the cytosol. Mehler reaction (EC 1.6.3.2), encoded by WP_041140054.1.
Subsystem: Photosynthesis

- NADP+ + 2 Mycothiol (reduced) ⇌ H+ + NADPH + Mycothiol (oxidized - dimer) in the cytosol. MYCTR, no gene assigned.
- Oxidized glutathione + 2 Mycothiol (reduced) ⇌ 2 Reduced glutathione + Mycothiol (oxidized - dimer) in the cytosol. MYCTR2, no gene assigned.
Subsystem: Redox Metabolism

- H+ + Nicotinate + 5-Phospho-alpha-D-ribose 1-diphosphate → Nicotinate D-ribonucleotide + Diphosphate in the cytosol. NAPRTase (EC 2.4.2.11), encoded by WP_041138593.1.
Subsystem: Nicotinate and nicotinamide metabolism

- ATP + H2O → ADP + H+ + Phosphate in the cytosol. Nucleoside-triphosphatase (ATP) (EC 3.6.4.9), encoded by WP_041138084.1 or WP_041138235.1 or WP_041139141.1.
- ATP + H2O → ADP + H+ + Phosphate in the cytosol. ATP maintenance requirement (EC 3.6.1.15, 3.6.1.3, 3.6.1.5), spontaneous (no gene).
Subsystem: Biomass and maintenance functions

- 3 Menaquinol 8 [cytosol] + 2 H+ [periplasm] + Nitrite [periplasm] → 3 Menaquinone 8 [cytosol] + 2 H2O [periplasm] + Ammonium [periplasm]. Nitrite Reductase (Menaquinole-8, periplasm), no gene assigned.
Subsystem: Nitrogen metabolism

- Chorismate + Ammonium → 4-amino-4-deoxychorismate + H2O in the cytosol. PABB (EC 2.6.1.85), no gene assigned.
Subsystem: Folate biosynthesis

- ATP + Bicarbonate + Propanoyl-CoA → ADP + H+ + (S)-Methylmalonyl-CoA + Phosphate in the cytosol. Propionyl-CoA carboxylase (EC 6.4.1.3), no gene assigned.
Subsystem: Propanoate metabolism

- ATP + Diphosphate → ADP + Inorganic triphosphate in the cytosol. Polyphosphate kinase, encoded by WP_041140034.1 or WP_052466457.1.
- ATP + Phosphate → ADP + Diphosphate in the cytosol. Polyphosphate kinase, encoded by WP_041140034.1.
Subsystem: Respiration

- H+ [extracellular space] + Phenylpropanoate [extracellular space] ⇌ H+ [cytosol] + Phenylpropanoate [cytosol]. 3-phenylpropionate transport via proton symport, reversible, encoded by WP_041138850.1.
Subsystem: Putative Transporters

- 399 H2O + Pullulan (n=1200 repeat units, alpha-1,4 and alph-1,6 bounds) → 400 Maltotriose in the extracellular space. Pullulane hydrolysis by alpha-1,6 pullulanase and ?, encoded by WP_082029328.1.
Subsystem: Starch metabolism

- H2O + Raffinose → D-Fructose + Melibiose in the cytosol. Raffinose hydrolyzing enzyme (EC 3.2.1.26), encoded by WP_041140062.1.
Subsystem: Raffinose Metabolism

- H2O + Raffinose → D-Fructose + Melibiose in the periplasm. Raffinose hydrolase (EC 3.2.1.26), encoded by WP_041140062.1.
Subsystem: Alternate Carbon source

- H+ [extracellular space] + Ribitol [extracellular space] → H+ [cytosol] + Ribitol [cytosol]. Ribitol transport in via proton symporter, no gene assigned.
- NAD+ + Ribitol ⇌ H+ + NADH + D-Ribulose in the cytosol. Ribitol dehydrogenase (EC 1.1.1.56), no gene assigned.
Subsystem: Pentose and glucuronate interconversions

- Fe2+ + Sirohydrochlorin 2 → 2 H+ + Siroheme in the cytosol. SHCHF2, encoded by WP_041139335.1.
Subsystem: Cofactor Metabolism

- D-Fructose 6-phosphate + UDPglucose → H+ + Sucrose 6-phosphate + UDP in the cytosol. Sucrose phosphate synthase (EC 2.4.1.14), no gene assigned.
Subsystem: Glycogen and sucrose metabolism

- Pyruvate + L-Serine ⇌ L-Alanine + Hydroxypyruvate in the cytosol. Serine-pyruvate aminotransferase (EC 2.6.1.51), no gene assigned.
Subsystem: Alanine, aspartate and glutamate metabolism

- DTDP-L-rhamnose + NADP+ ⇌ DTDP-4-dehydro-6-deoxy-L-mannose + H+ + NADPH in the cytosol. DTDP-4-dehydrorhamnose reductase (EC 1.1.1.133), encoded by WP_041138602.1.
Subsystem: Lipopolysaccharide biosynthesis

- Hydrogen peroxide + Reduced thioredoxin → 2 H2O + Oxidized thioredoxin in the cytosol. Hydrogen peroxide reductase (thioredoxin) (EC 1.11.1.16), encoded by (WP_041138774.1 and WP_041138988.1) or (WP_041138774.1 and WP_041139800.1) or (WP_041138988.1 and WP_041139182.1).
Subsystem: Cofactor and Prosthetic Group Metabolism

- DUMP + Reduced FMN + 5,10-Methylenetetrahydrofolate → DTMP + FMN + 5,6,7,8-Tetrahydrofolate in the cytosol. TMDSf (EC 2.1.1.45), no gene assigned.
Subsystem: Nucleotide interconversion

- H2O + Thiamin → 4-Amino-5-hydroxymethyl-2-methylpyrimidine + 4-Methyl-5-(2-hydroxyethyl)-thiazole + H+ in the cytosol. Thiaminase (EC 3.5.99.2), encoded by WP_041138752.1.
Subsystem: Thiamine metabolism

- 2-Oxoglutarate + L-Tryptophan ⇌ L-Glutamate + Indolepyruvate in the cytosol. Tryptophan transaminase (EC 2.6.1.27), encoded by WP_041137884.1 or WP_041138795.1 or WP_041139930.1.
Subsystem: Tryptophan metabolism

- H2O + UDP-N-acetyl-D-glucosamine → N-Acetyl-D-mannosamine + H+ + UDP in the cytosol. UDP-N-acetyl-D-glucosamine 2-epimerase (Hydrolysis) (EC 5.1.3.7), encoded by WP_041139744.1.
Subsystem: Aminosugar metabolism